# Metabolic pathways - Pseudomonas taiwanensis (part 7 of 9)
KEGG pathway ptai01100
Organism: Pseudomonas taiwanensis (Prokaryotes > Bacteria > other Gammaproteobacteria > Pseudomonas)
Projected from a reference pathway through KEGG orthologs, so not all of it need apply to this organism.

[Further reactions]
* Succinate semialdehyde <=> 2,4-Dihydroxyhept-2-enedioate. Succinate semialdehyde + Pyruvate <=> 2,4-Dihydroxyhept-2-enedioate (R01647, EC 4.1.2.52). Catalysed by 4-hydroxy-2-oxoheptanedioate aldolase: ICN73_16885.
* 4-Hydroxybutanoic acid <=> Succinate semialdehyde. 4-Hydroxybutanoic acid + NAD+ <=> Succinate semialdehyde + NADH + H+ (R01644, EC 1.1.1.61). Catalysed by 4-hydroxybutyrate dehydrogenase: ICN73_17880.
* 2-Methylpropanoyl-CoA <=> 2-Methylprop-2-enoyl-CoA. 2-Methylpropanoyl-CoA + Acceptor <=> 2-Methylprop-2-enoyl-CoA + Reduced acceptor (R02661, EC 1.3.8.1, 1.3.8.7). Catalysed by butyryl-CoA dehydrogenase: ICN73_15285; acyl-CoA dehydrogenase: ICN73_16260, ICN73_22475.
* 2-Methylprop-2-enoyl-CoA <=> (S)-3-Hydroxyisobutyryl-CoA. 2-Methylprop-2-enoyl-CoA + H2O <=> (S)-3-Hydroxyisobutyryl-CoA (R04224, EC 4.2.1.17). Catalysed by enoyl-CoA hydratase: ICN73_15290, ICN73_19425; 3-hydroxyacyl-CoA dehydrogenase / enoyl-CoA hydratase / 3-hydroxybutyryl-CoA epimerase / enoyl-CoA isomerase: fadB.
* (S)-3-Hydroxyisobutyrate <=> (S)-Methylmalonate semialdehyde. (S)-3-Hydroxyisobutyrate + NAD+ <=> (S)-Methylmalonate semialdehyde + NADH + H+ (R05066, EC 1.1.1.31). Catalysed by 3-hydroxyisobutyrate dehydrogenase: mmsB (ICN73_10485).
* (S)-Methylmalonate semialdehyde <=> Propanoyl-CoA. (S)-Methylmalonate semialdehyde + CoA + NAD+ <=> Propanoyl-CoA + CO2 + NADH + H+ (R00935, EC 1.2.1.27). Catalysed by malonate-semialdehyde dehydrogenase (acetylating) / methylmalonate-semialdehyde dehydrogenase: ICN73_03475, ICN73_10480, ICN73_16870.
* (S)-Methylmalonate semialdehyde <=> Methylmalonate. (S)-Methylmalonate semialdehyde + NAD+ + H2O <=> Methylmalonate + NADH + H+ (R03869, EC 1.2.1.3). Catalysed by aldehyde dehydrogenase (NAD+): ICN73_17055, ICN73_22450.
* (S)-Methylmalonate semialdehyde <=> L-3-Aminoisobutanoate. L-Alanine + (S)-Methylmalonate semialdehyde <=> Pyruvate + L-3-Aminoisobutanoate (R04187, EC 2.6.1.18). Catalysed by beta-alanine--pyruvate transaminase: ICN73_03480.
* 2-Methylpropanoyl-CoA <=> [Dihydrolipoyllysine-residue (2-methylpropanoyl)transferase] S-(2-methylpropanoyl)dihydrolipoyllysine. 2-Methylpropanoyl-CoA + Enzyme N6-(dihydrolipoyl)lysine <=> CoA + [Dihydrolipoyllysine-residue (2-methylpropanoyl)transferase] S-(2-methylpropanoyl)dihydrolipoyllysine (R02662, EC 2.3.1.168). Catalysed by 2-oxoisovalerate dehydrogenase E2 component (dihydrolipoyl transacylase): ICN73_25470.
* D-Phenylalanine <=> Phenylpyruvate. D-Phenylalanine + H2O + Quinone <=> Phenylpyruvate + Ammonia + Hydroquinone (R01374, EC 1.4.5.1). Catalysed by D-amino-acid dehydrogenase: ICN73_07060, ICN73_16665, ICN73_16850, ICN73_24960.
* Phenylpyruvate <=> 2-Hydroxyphenylacetate. Phenylpyruvate + Oxygen <=> 2-Hydroxyphenylacetate + CO2 (R01372, EC 1.13.11.27). Catalysed by 4-hydroxyphenylpyruvate dioxygenase: hppD.
* 2-Phenylacetamide <=> Phenylacetic acid. 2-Phenylacetamide + H2O <=> Phenylacetic acid + Ammonia (R02540, EC 3.5.1.4). Catalysed by amidase: ICN73_17785, ICN73_20100, ICN73_20685, ICN73_20840.
* Phenylacetic acid <=> Phenylacetaldehyde. Phenylacetaldehyde + NAD+ + H2O <=> Phenylacetic acid + NADH + H+ (R02536, EC 1.2.1.39). Catalysed by phenylacetaldehyde dehydrogenase: ICN73_18620.
* 3-Fumarylpyruvate <=> Fumarate + Pyruvate. 3-Fumarylpyruvate + H2O <=> Fumarate + Pyruvate (R01085, EC 3.7.1.20). Catalysed by fumarylpyruvate hydrolase: ICN73_12775.
* L-Phenylalanine <=> 2-Phenylacetamide. L-Phenylalanine + Oxygen <=> 2-Phenylacetamide + CO2 (R00698, EC 1.11.1.21). Catalysed by catalase-peroxidase: katG (ICN73_22360).
* L-Phenylalanine <=> Phenethylamine. L-Phenylalanine <=> Phenethylamine + CO2 (R00699, EC 4.1.1.28). Catalysed by aromatic-L-amino-acid/L-tryptophan decarboxylase: ICN73_17395.
* L-Phenylalanine <=> L-Tyrosine. Tetrahydrobiopterin + L-Phenylalanine + Oxygen <=> Dihydrobiopterin + L-Tyrosine + H2O (R01795, EC 1.14.16.1). Catalysed by phenylalanine-4-hydroxylase: ICN73_25635.
* 4-Hydroxyphenylacetaldehyde <=> 4-Hydroxyphenylacetate. 4-Hydroxyphenylacetaldehyde + NAD+ + H2O <=> 4-Hydroxyphenylacetate + NADH + H+ (R02695, EC 1.2.1.39). Catalysed by phenylacetaldehyde dehydrogenase: ICN73_18620.
* Mandelonitrile <=> Prunasin. Prunasin + H2O <=> Mandelonitrile + D-Glucose (R02558, EC 3.2.1.21). Catalysed by beta-glucosidase: bglX (ICN73_11525).
* Prunasin <=> Amygdalin. Prunasin + D-Glucose <=> Amygdalin + H2O (R02985, EC 3.2.1.21). Catalysed by beta-glucosidase: bglX.
* Quercetin <=> Isoquercitrin. Isoquercitrin + H2O <=> Quercetin + beta-D-Glucose (R13065, EC 3.2.1.21). Catalysed by beta-glucosidase: bglX.
* 4-Coumaryl alcohol <=> p-Hydroxyphenyl lignin (R04007, EC 1.11.1.21). Catalysed by catalase-peroxidase: katG.
* Coniferyl alcohol <=> Guaiacyl lignin (R02596, EC 1.11.1.21). Catalysed by catalase-peroxidase: katG.
* Sinapyl alcohol <=> Syringyl lignin (R03919, EC 1.11.1.21). Catalysed by catalase-peroxidase: katG.
* Itaconate <=> Itaconyl-CoA. ATP + Itaconate + CoA <=> ADP + Orthophosphate + Itaconyl-CoA (R02404, EC 6.2.1.5). Catalysed by succinyl-CoA synthetase alpha subunit: sucD; succinyl-CoA synthetase beta subunit: sucC.
* GTP <=> GMP. GTP + H2O <=> GMP + Diphosphate (R00426, EC 3.6.1.9). Catalysed by nucleoside triphosphate diphosphatase: mazG.
* GTP <=> Guanosine 3'-diphosphate 5'-triphosphate. ATP + GTP <=> AMP + Guanosine 3'-diphosphate 5'-triphosphate (R00429, EC 2.7.6.5). Catalysed by GTP pyrophosphokinase: relA (ICN73_12500); GTP diphosphokinase / guanosine-3',5'-bis(diphosphate) 3'-diphosphatase: spoT (ICN73_06910).
* Guanosine 3'-diphosphate 5'-triphosphate <=> Guanosine 3',5'-bis(diphosphate). Guanosine 3'-diphosphate 5'-triphosphate + H2O <=> Guanosine 3',5'-bis(diphosphate) + Orthophosphate (R03409, EC 3.6.1.11, 3.6.1.40). Catalysed by exopolyphosphatase / guanosine-5'-triphosphate,3'-diphosphate pyrophosphatase: ppx (ICN73_07325).
* Guanosine 3',5'-bis(diphosphate) <=> GDP. Guanosine 3',5'-bis(diphosphate) + H2O <=> GDP + Diphosphate (R00336, EC 3.1.7.2). Catalysed by GTP diphosphokinase / guanosine-3',5'-bis(diphosphate) 3'-diphosphatase: spoT.
* GDP <=> GTP. GTP + Pyruvate <=> GDP + Phosphoenolpyruvate (R00430, EC 2.7.1.40). Catalysed by pyruvate kinase: pyk.
* GTP <=> 3',5'-Cyclic GMP. GTP <=> 3',5'-Cyclic GMP + Diphosphate (R00434, EC 4.6.1.1). Catalysed by adenylate cyclase, class 1: ICN73_07295.
* Guanine <=> GMP. GMP + Diphosphate <=> Guanine + 5-Phospho-alpha-D-ribose 1-diphosphate (R01229, EC 2.4.2.22, 2.4.2.8). Catalysed by hypoxanthine phosphoribosyltransferase: ICN73_02695; xanthine phosphoribosyltransferase: ICN73_07085.
* Xanthine <=> Xanthosine 5'-phosphate. Xanthosine 5'-phosphate + Diphosphate <=> Xanthine + 5-Phospho-alpha-D-ribose 1-diphosphate (R02142, EC 2.4.2.22, 2.4.2.8). Catalysed by hypoxanthine phosphoribosyltransferase: ICN73_02695; xanthine phosphoribosyltransferase: ICN73_07085.
* Xanthosine 5'-phosphate <=> Xanthosine. Xanthosine 5'-phosphate + H2O <=> Xanthosine + Orthophosphate (R02719, EC 3.1.3.5). Catalysed by 5'-nucleotidase: ICN73_11590, ICN73_17255; 5'/3'-nucleotidase: surE.
* Xanthosine <=> Xanthine. Xanthosine + Orthophosphate <=> Xanthine + alpha-D-Ribose 1-phosphate (R02297, EC 2.4.2.1). Catalysed by purine/pyrimidine-nucleoside phosphorylase: ICN73_24635.
* dGTP <=> dGMP. dGTP + H2O <=> dGMP + Diphosphate (R01855, EC 3.6.1.-). Catalysed by XTP/dITP diphosphohydrolase: rdgB (ICN73_08160).
* dGTP <=> Deoxyguanosine. dGTP + H2O <=> Deoxyguanosine + Triphosphate (R01856, EC 3.1.5.1). Catalysed by dGTPase: ICN73_14705.
* Deoxyguanosine <=> dGMP. dGMP + H2O <=> Deoxyguanosine + Orthophosphate (R01968, EC 3.1.3.5). Catalysed by 5'-nucleotidase: ICN73_11590, ICN73_17255; 5'/3'-nucleotidase: surE.
* Dihydrofolate <=> Folate. Dihydrofolate + NAD+ <=> Folate + NADH + H+ (R02235, EC 1.5.1.3). Catalysed by dihydrofolate reductase: ICN73_07990.
* Folate <=> Tetrahydrofolate. Tetrahydrofolate + 2 NAD+ <=> Folate + 2 NADH + 2 H+ (R00937, EC 1.5.1.3). Catalysed by dihydrofolate reductase: ICN73_07990.
* Tetrahydrofolate <=> 10-Formyltetrahydrofolate. 10-Formyltetrahydrofolate + H2O <=> Formate + Tetrahydrofolate (R00944, EC 3.5.1.10). Catalysed by formyltetrahydrofolate deformylase: purU (ICN73_04885), purU (ICN73_11345), purU (ICN73_16810).
* Folinic acid <=> 5,10-Methenyltetrahydrofolate. ATP + Folinic acid + H+ <=> ADP + Orthophosphate + 5,10-Methenyltetrahydrofolate (R02301, EC 6.3.3.2). Catalysed by 5-formyltetrahydrofolate cyclo-ligase: ICN73_07390.
* Tetrahydrofolate <=> 10-Formyltetrahydrofolate. L-Methionyl-tRNA + 10-Formyltetrahydrofolate <=> Tetrahydrofolate + N-Formylmethionyl-tRNA (R03940, EC 2.1.2.9). Catalysed by methionyl-tRNA formyltransferase: fmt (ICN73_06300).
* Tetrahydrofolate <=> 5,10-Methenyltetrahydrofolate. 5'-Phosphoribosylglycinamide + 5,10-Methenyltetrahydrofolate + H2O <=> 5'-Phosphoribosyl-N-formylglycinamide + Tetrahydrofolate (R04326, EC 2.1.2.2). Catalysed by phosphoribosylglycinamide formyltransferase 1: purN.
* Folate <=> Tetrahydrofolate. Tetrahydrofolate + 2 NADP+ <=> Folate + 2 NADPH + 2 H+ (R00940, EC 1.5.1.3). Catalysed by dihydrofolate reductase: ICN73_07990.
* Dihydrofolate <=> Folate. Dihydrofolate + NADP+ <=> Folate + NADPH + H+ (R02236, EC 1.5.1.3). Catalysed by dihydrofolate reductase: ICN73_07990.
* L-Methionine <=> Methanethiol. O-Acetyl-L-homoserine + Methanethiol <=> L-Methionine + Acetate (R00651, EC 2.5.1.49). Catalysed by O-acetylhomoserine (thiol)-lyase: ICN73_17245.
* Thiosulfate <=> Sulfite. Thiosulfate + Cyanide ion <=> Sulfite + Thiocyanate (R01931, EC 2.8.1.1). Catalysed by thiosulfate/3-mercaptopyruvate sulfurtransferase: ICN73_08070; thiosulfate sulfurtransferase: glpE (ICN73_04520).
* P1,P4-Bis(5'-adenosyl)tetraphosphate <=> ADP. P1,P4-Bis(5'-adenosyl)tetraphosphate + H2O <=> 2 ADP (R00125, EC 3.6.1.41). Catalysed by bis(5'-nucleosyl)-tetraphosphatase (symmetrical): ICN73_04515.
* AMP <=> Adenine. AMP + H2O <=> Adenine + D-Ribose 5-phosphate (R00182, EC 3.2.2.4). Catalysed by AMP nucleosidase: amn (ICN73_09815); pyrimidine/purine-5'-nucleotide nucleosidase: ICN73_22330.
* Adenosine <=> Adenine. Adenosine + Orthophosphate <=> Adenine + alpha-D-Ribose 1-phosphate (R01561, EC 2.4.2.1). Catalysed by purine-nucleoside/S-methyl-5'-thioadenosine phosphorylase / adenosine deaminase: pgeF; purine/pyrimidine-nucleoside phosphorylase: ICN73_24635.
* AMP <=> Adenine. AMP + Diphosphate <=> Adenine + 5-Phospho-alpha-D-ribose 1-diphosphate (R00190, EC 2.4.2.7). Catalysed by adenine phosphoribosyltransferase: ICN73_24720.
* ATP <=> AMP. ATP + H2O <=> AMP + Diphosphate (R00087, EC 3.6.1.9). Catalysed by nucleoside triphosphate diphosphatase: mazG.
* ATP <=> 3',5'-Cyclic AMP. ATP <=> 3',5'-Cyclic AMP + Diphosphate (R00089, EC 4.6.1.1). Catalysed by adenylate cyclase, class 1: ICN73_07295.
* 3',5'-Cyclic AMP <=> AMP. 3',5'-Cyclic AMP + H2O <=> AMP (R00191, EC 3.1.4.53). Catalysed by 3',5'-cyclic-AMP phosphodiesterase: cpdA (ICN73_09130).
* dATP <=> dADP. dATP + Pyruvate <=> dADP + Phosphoenolpyruvate (R01138, EC 2.7.1.40). Catalysed by pyruvate kinase: pyk.
* dADP <=> dAMP. ATP + dAMP <=> ADP + dADP (R01547, EC 2.7.4.3). Catalysed by adenylate kinase: adk.
* dAMP <=> Deoxyadenosine. dAMP + H2O <=> Deoxyadenosine + Orthophosphate (R02088, EC 3.1.3.5). Catalysed by 5'-nucleotidase: ICN73_11590, ICN73_17255; 5'/3'-nucleotidase: surE.
* Dimethyl sulfone <=> Methanesulfonic acid. Dimethyl sulfone + 2 Reduced FMN + 2 Oxygen <=> Methanesulfonic acid + Formaldehyde + 2 FMN + 2 H2O (R10203, EC 1.14.14.35). Catalysed by dimethylsulfone monooxygenase: sfnG (ICN73_21475).
* Methanesulfonic acid <=> Sulfite. Methanesulfonic acid + Reduced FMN + Oxygen <=> FMN + Sulfite + H2O + Formaldehyde (R10206, EC 1.14.14.34, 1.14.14.5). Catalysed by FMN reductase: ssuE (ICN73_05425), msuE (ICN73_21480); alkanesulfonate monooxygenase: ssuD (ICN73_05415).
* L-Methionine <=> Methanethiol. L-Methionine + H2O <=> Methanethiol + Ammonia + 2-Oxobutanoate (R00654, EC 4.4.1.11). Catalysed by methionine-gamma-lyase: ICN73_11050.
* L-Methionine <=> L-Methionine S-oxide. L-Methionine + Thioredoxin disulfide + H2O <=> L-Methionine S-oxide + Thioredoxin (R02025, EC 1.8.4.14). Catalysed by L-methionine (R)-S-oxide reductase: ICN73_13630.
* Cob(I)yrinate a,c diamide <=> Adenosyl cobyrinate a,c diamide. Cob(I)yrinate a,c diamide + ATP <=> Adenosyl cobyrinate a,c diamide + Triphosphate (R05220, EC 2.5.1.17). Catalysed by cob(I)alamin adenosyltransferase: ICN73_11255; cob(I)alamin adenosyltransferase: cobO.
* 1-(5'-Phosphoribosyl)-5-amino-4-imidazolecarboxamide <=> 5-Amino-4-imidazolecarboxyamide. 1-(5'-Phosphoribosyl)-5-amino-4-imidazolecarboxamide + Diphosphate <=> 5-Amino-4-imidazolecarboxyamide + 5-Phospho-alpha-D-ribose 1-diphosphate (R04378, EC 2.4.2.7). Catalysed by adenine phosphoribosyltransferase: ICN73_24720.
* Hypoxanthine <=> Adenine. Adenine + H2O <=> Hypoxanthine + Ammonia (R01244, EC 3.5.4.2). Catalysed by adenine deaminase: ICN73_03505.
* IMP <=> Hypoxanthine. IMP + Diphosphate <=> Hypoxanthine + 5-Phospho-alpha-D-ribose 1-diphosphate (R01132, EC 2.4.2.8). Catalysed by hypoxanthine phosphoribosyltransferase: ICN73_02695.
* Dimethylallyl diphosphate <=> tRNA containing 6-isopentenyladenosine. Dimethylallyl diphosphate + tRNA adenine <=> Diphosphate + tRNA containing 6-isopentenyladenosine (R01122, EC 2.5.1.75). Catalysed by tRNA dimethylallyltransferase: miaA (ICN73_09235).
* 3-Methyl-2-oxobutanoic acid <=> L-Valine. L-Valine + Pyruvate <=> 3-Methyl-2-oxobutanoic acid + L-Alanine (R01215, EC 2.6.1.66). Catalysed by alanine-synthesizing transaminase: ICN73_13605.
* 3-Methyl-2-oxobutanoic acid <=> L-Valine. L-Valine + H2O + NAD+ <=> 3-Methyl-2-oxobutanoic acid + Ammonia + NADH + H+ (R01434, EC 1.4.1.9). Catalysed by leucine dehydrogenase: ICN73_10750.
* 3-Methyl-2-oxobutanoic acid <=> [Dihydrolipoyllysine-residue (2-methylpropanoyl)transferase] S-(2-methylpropanoyl)dihydrolipoyllysine. 3-Methyl-2-oxobutanoic acid + Enzyme N6-(lipoyl)lysine <=> [Dihydrolipoyllysine-residue (2-methylpropanoyl)transferase] S-(2-methylpropanoyl)dihydrolipoyllysine + CO2 (R01701, EC 1.2.4.4). Catalysed by 2-oxoisovalerate dehydrogenase E1 component subunit alpha: ICN73_25460; 2-oxoisovalerate dehydrogenase E1 component subunit beta: ICN73_25465.
* 2-Oxobutanoate <=> 2-(alpha-Hydroxypropyl)thiamine diphosphate. 2-Oxobutanoate + Thiamin diphosphate <=> 2-(alpha-Hydroxypropyl)thiamine diphosphate + CO2 (R10996, EC 1.2.4.4). Catalysed by 2-oxoisovalerate dehydrogenase E1 component subunit alpha: ICN73_25460; 2-oxoisovalerate dehydrogenase E1 component subunit beta: ICN73_25465.
* 2-(alpha-Hydroxypropyl)thiamine diphosphate <=> Enzyme N6-(S-propyldihydrolipoyl)lysine. 2-(alpha-Hydroxypropyl)thiamine diphosphate + Enzyme N6-(lipoyl)lysine <=> Enzyme N6-(S-propyldihydrolipoyl)lysine + Thiamin diphosphate (R10997, EC 1.2.4.4). Catalysed by 2-oxoisovalerate dehydrogenase E1 component subunit alpha: ICN73_25460; 2-oxoisovalerate dehydrogenase E1 component subunit beta: ICN73_25465.
* (S)-3-Methyl-2-oxopentanoic acid <=> L-Isoleucine. L-Isoleucine + NAD+ + H2O <=> (S)-3-Methyl-2-oxopentanoic acid + Ammonia + NADH + H+ (R02196, EC 1.4.1.9). Catalysed by leucine dehydrogenase: ICN73_10750.
* (S)-3-Methyl-2-oxopentanoic acid <=> [Dihydrolipoyllysine-residue (2-methylpropanoyl)transferase] S-(2-methylbutanoyl)dihydrolipoyllysine. (S)-3-Methyl-2-oxopentanoic acid + Enzyme N6-(lipoyl)lysine <=> [Dihydrolipoyllysine-residue (2-methylpropanoyl)transferase] S-(2-methylbutanoyl)dihydrolipoyllysine + CO2 (R04225, EC 1.2.4.4). Catalysed by 2-oxoisovalerate dehydrogenase E1 component subunit alpha: ICN73_25460; 2-oxoisovalerate dehydrogenase E1 component subunit beta: ICN73_25465.
* (S)-2-Methylbutanoyl-CoA <=> [Dihydrolipoyllysine-residue (2-methylpropanoyl)transferase] S-(2-methylbutanoyl)dihydrolipoyllysine. (S)-2-Methylbutanoyl-CoA + Enzyme N6-(dihydrolipoyl)lysine <=> CoA + [Dihydrolipoyllysine-residue (2-methylpropanoyl)transferase] S-(2-methylbutanoyl)dihydrolipoyllysine (R03174, EC 2.3.1.168). Catalysed by 2-oxoisovalerate dehydrogenase E2 component (dihydrolipoyl transacylase): ICN73_25470.
* D-Fructose 1-phosphate <=> Glycerone phosphate. D-Fructose 1-phosphate <=> Glycerone phosphate + D-Glyceraldehyde (R02568, EC 4.1.2.13). Catalysed by fructose-bisphosphate aldolase, class II: fba.
* D-Fructose 1-phosphate <=> D-Fructose 1,6-bisphosphate. ATP + D-Fructose 1-phosphate <=> ADP + D-Fructose 1,6-bisphosphate (R13203, EC 2.7.1.56). Catalysed by 1-phosphofructokinase: pfkB (ICN73_02480).
* D-Fructose <=> D-Fructose 1-phosphate. Protein N(pi)-phospho-L-histidine + D-Fructose <=> Protein histidine + D-Fructose 1-phosphate (R03232, EC 2.7.1.202). Catalysed by fructose PTS system EIIBC or EIIC component: ICN73_02475.
* alpha-D-Glucose <=> beta-D-Glucose (R01602, EC 5.1.3.3). Catalysed by aldose 1-epimerase: ICN73_00570.
* beta-D-Glucose <=> beta-D-Glucose 6-phosphate. ATP + beta-D-Glucose <=> ADP + beta-D-Glucose 6-phosphate (R01600, EC 2.7.1.2). Catalysed by glucokinase: ICN73_01345.
* CTP <=> CMP. CTP + H2O <=> CMP + Diphosphate (R00515, EC 3.6.1.9, 3.6.1.-). Catalysed by nucleoside triphosphate diphosphatase: mazG; nucleoside triphosphate pyrophosphatase: maf (ICN73_01710).
* CMP <=> Cytosine. CMP + H2O <=> Cytosine + D-Ribose 5-phosphate (R00510, EC 3.2.2.10). Catalysed by pyrimidine/purine-5'-nucleotide nucleosidase: ICN73_22330.
* CMP <=> Cytidine. CMP + H2O <=> Cytidine + Orthophosphate (R00511, EC 3.1.3.5). Catalysed by 5'-nucleotidase: ICN73_11590, ICN73_17255; 5'/3'-nucleotidase: surE.
* Uracil <=> Cytosine. Cytosine + H2O <=> Uracil + Ammonia (R00974, EC 3.5.4.1). Catalysed by cytosine/creatinine deaminase: codA (ICN73_19695).
* Cytidine <=> Cytosine. Cytidine + Orthophosphate <=> Cytosine + alpha-D-Ribose 1-phosphate (R02296, EC 2.4.2.2). Catalysed by purine/pyrimidine-nucleoside phosphorylase: ICN73_24635.
* CDP <=> CMP. ATP + CMP <=> ADP + CDP (R00512, EC 2.7.4.25). Catalysed by CMP/dCMP kinase: cmk (ICN73_13105).
* dCTP <=> dUTP. dCTP + H2O <=> dUTP + Ammonia (R02325, EC 3.5.4.13). Catalysed by dCTP deaminase: ICN73_00885.
* dUDP <=> dUMP. ATP + dUMP <=> ADP + dUDP (R02098, EC 2.7.4.9). Catalysed by dTMP kinase: ICN73_13870.
* Cadaverine <=> 5-Aminopentanal. Cadaverine + H2O + Oxygen <=> 5-Aminopentanal + Ammonia + Hydrogen peroxide (R06740, EC 1.4.3.21). Catalysed by primary-amine oxidase: tynA (ICN73_23430).
* L-Serine <=> D-Serine (R00589, EC 5.1.1.10). Catalysed by amino-acid racemase: alr.
* D-Serine <=> Pyruvate. D-Serine <=> Pyruvate + Ammonia (R00221, EC 4.3.1.18). Catalysed by D-serine dehydratase: ICN73_16820, ICN73_21875.
* L-Serine <=> Dehydroalanine. L-Serine <=> Dehydroalanine + H2O (R00590, EC 4.3.1.17). Catalysed by L-serine dehydratase: ICN73_01465, ICN73_05045, ICN73_19910; L-serine/L-threonine ammonia-lyase: ICN73_20850.
* L-Serine <=> 5,10-Methylenetetrahydromethanopterin. L-Serine + 5,6,7,8-Tetrahydromethanopterin <=> 5,10-Methylenetetrahydromethanopterin + Glycine + H2O (R09099, EC 2.1.2.1). Catalysed by glycine hydroxymethyltransferase: ICN73_03085, ICN73_04910, ICN73_16825.
* D-Glycerate <=> 2-Hydroxy-3-oxopropanoate. D-Glycerate + NAD+ <=> 2-Hydroxy-3-oxopropanoate + NADH + H+ (R01745, EC 1.1.1.60). Catalysed by 2-hydroxy-3-oxopropionate reductase: ICN73_24885.
* D-Glycerate <=> 2-Hydroxy-3-oxopropanoate. D-Glycerate + NADP+ <=> 2-Hydroxy-3-oxopropanoate + NADPH + H+ (R01747, EC 1.1.1.60). Catalysed by 2-hydroxy-3-oxopropionate reductase: ICN73_24885.
* N-Acetyl-D-glucosamine <=> N-Acetyl-alpha-D-glucosamine 1-phosphate. N-Acetyl-D-glucosamine + ATP <=> N-Acetyl-alpha-D-glucosamine 1-phosphate + ADP (R08968, EC 2.7.1.162, 2.7.1.-). Catalysed by N-acetylmuramate 1-kinase: ICN73_04485.
* Chitobiose <=> N-Acetyl-D-glucosamine. Chitobiose + H2O <=> 2 N-Acetyl-D-glucosamine (R00022, EC 3.2.1.52). Catalysed by beta-N-acetylhexosaminidase: nagZ (ICN73_14910).
* Uroporphyrinogen I <=> Coproporphyrinogen I. Uroporphyrinogen I <=> Coproporphyrinogen I + 4 CO2 (R04972, EC 4.1.1.37). Catalysed by uroporphyrinogen decarboxylase: hemE.
* Protoporphyrin <=> Magnesium protoporphyrin. ATP + Protoporphyrin + Magnesium cation + H2O <=> ADP + Orthophosphate + Magnesium protoporphyrin + 2 H+ (R03877, EC 6.6.1.1). Catalysed by magnesium chelatase subunit I: ICN73_18440.
* Heme <=> Heme O. Heme + H2O + trans,trans-Farnesyl diphosphate <=> Heme O + Diphosphate (R07411, EC 2.5.1.141). Catalysed by heme o synthase: ICN73_02375, ICN73_06085.
* Heme O <=> Heme A. Heme O + H2O + 2 Acceptor <=> Heme A + 2 Reduced acceptor (R07412, EC 1.17.99.9). Catalysed by heme a synthase: ICN73_06090.
* Hydroxyproline <=> L-1-Pyrroline-3-hydroxy-5-carboxylate. Hydroxyproline + NAD+ <=> L-1-Pyrroline-3-hydroxy-5-carboxylate + NADH + H+ (R03291, EC 1.5.1.2). Catalysed by pyrroline-5-carboxylate reductase: ICN73_08185.
* Hydroxyproline <=> L-1-Pyrroline-3-hydroxy-5-carboxylate. Hydroxyproline + NADP+ <=> L-1-Pyrroline-3-hydroxy-5-carboxylate + NADPH + H+ (R03293, EC 1.5.1.2). Catalysed by pyrroline-5-carboxylate reductase: ICN73_08185.
* alpha-D-Ribose 1-phosphate <=> D-Ribose 5-phosphate (R01057, EC 5.4.2.2). Catalysed by phosphoglucomutase: ICN73_18060; phosphomannomutase / phosphoglucomutase: ICN73_06975, ICN73_13140.
* UMP <=> UTP. UTP + H2O <=> UMP + Diphosphate (R00662, EC 3.6.1.9, 3.6.1.-). Catalysed by nucleoside triphosphate diphosphatase: mazG; nucleoside triphosphate pyrophosphatase: maf; UTP pyrophosphatase: ICN73_08940.
* UMP <=> Uridine. UMP + H2O <=> Uridine + Orthophosphate (R00963, EC 3.1.3.5). Catalysed by 5'-nucleotidase: ICN73_11590, ICN73_17255; 5'/3'-nucleotidase: surE.
* UMP <=> Uracil. UMP + Diphosphate <=> Uracil + 5-Phospho-alpha-D-ribose 1-diphosphate (R00966, EC 2.4.2.9). Catalysed by uracil phosphoribosyltransferase: upp (ICN73_02700); pyrimidine operon attenuation protein / uracil phosphoribosyltransferase: pyrR (ICN73_08740), ICN73_19300.
* UMP <=> Uracil. UMP + H2O <=> Uracil + D-Ribose 5-phosphate (R12955, EC 3.2.2.10). Catalysed by pyrimidine/purine-5'-nucleotide nucleosidase: ICN73_22330.
* Riboflavin <=> FMN. FMN + H2O <=> Riboflavin + Orthophosphate (R00548, EC 3.1.3.102). Catalysed by FMN hydrolase / 5-amino-6-(5-phospho-D-ribitylamino)uracil phosphatase: ICN73_07250.
* Thiamin diphosphate <=> Thiamin monophosphate. Thiamin diphosphate + H2O <=> Thiamin monophosphate + Orthophosphate (R00615, EC 3.6.1.-). Catalysed by ribosome biogenesis GTPase / thiamine phosphate phosphatase: rsgA.
* Thiamin diphosphate <=> Thiamin triphosphate. Thiamin diphosphate + ADP <=> Thiamin triphosphate + AMP (R11319, EC 2.7.4.3). Catalysed by adenylate kinase: adk.
* Inositol 1-phosphate <=> myo-Inositol. Inositol 1-phosphate + H2O <=> myo-Inositol + Orthophosphate (R01185, EC 3.1.3.25). Catalysed by myo-inositol-1(or 4)-monophosphatase: ICN73_02210.
* Triacylated phosphatidyl-myo-inositol dimannoside <=> Triacylated phosphatidyl-myo-inositol trimannoside. GDP-D-mannose + Triacylated phosphatidyl-myo-inositol dimannoside <=> GDP + Triacylated phosphatidyl-myo-inositol trimannoside (R11994, EC 2.4.1.-). Catalysed by alpha-1,6-mannosyltransferase: ICN73_11360.
* Menaquinone <=> Menaquinol. Menaquinone + H+ + NADH <=> Menaquinol + NAD+ (R02964, EC 1.6.5.2). Catalysed by NAD(P)H dehydrogenase (quinone): ICN73_21365, ICN73_22445; NAD(P)H dehydrogenase (quinone): wrbA (ICN73_12445).
* 4-Hydroxybenzoate <=> 3,4-Dihydroxybenzoate. 4-Hydroxybenzoate + Oxygen + NADPH + H+ <=> 3,4-Dihydroxybenzoate + NADP+ + H2O (R01298, EC 1.14.13.2). Catalysed by p-hydroxybenzoate 3-monooxygenase: pobA (ICN73_18280).
* 2-Polyprenyl-6-methoxyphenol <=> 2-Polyprenyl-6-methoxy-1,4-benzoquinone. 2-Polyprenyl-6-methoxyphenol + Oxygen <=> 2-Polyprenyl-6-methoxy-1,4-benzoquinone + H2O (R08773, EC 1.14.13.-). Catalysed by 2-octaprenyl-6-methoxyphenol hydroxylase: ubiH.
* 2-Polyprenyl-6-methoxy-1,4-benzoquinone <=> 2-Polyprenyl-3-methyl-6-methoxy-1,4-benzoquinone. 2-Polyprenyl-6-methoxy-1,4-benzoquinone + S-Adenosyl-L-methionine <=> 2-Polyprenyl-3-methyl-6-methoxy-1,4-benzoquinone + S-Adenosyl-L-homocysteine (R08774). Catalysed by demethylmenaquinone methyltransferase / 2-methoxy-6-polyprenyl-1,4-benzoquinol methylase: ubiE.
* 2-Polyprenyl-3-methyl-6-methoxy-1,4-benzoquinone <=> 2-Polyprenyl-3-methyl-5-hydroxy-6-methoxy-1,4-benzoquinone. 2-Polyprenyl-3-methyl-6-methoxy-1,4-benzoquinone + Reduced acceptor + Oxygen <=> 2-Polyprenyl-3-methyl-5-hydroxy-6-methoxy-1,4-benzoquinone + Acceptor + H2O (R08775, EC 1.14.13.-). Catalysed by 3-demethoxyubiquinol 3-hydroxylase: coq7.
* Links Ubiquinol and Ubiquinone. 2 Ubiquinol + Oxygen + 4 H+ <=> 2 Ubiquinone + 2 H2O + 4 H+ (R11325, EC 7.1.1.7). Catalysed by cytochrome bd ubiquinol oxidase subunit I: ICN73_10570; cytochrome bd ubiquinol oxidase subunit II: cydB (ICN73_10575).
* Links Ubiquinol and Ubiquinone. 2 Ubiquinol + Oxygen + 8 H+ <=> 2 Ubiquinone + 2 H2O + 8 H+ (R11335, EC 7.1.1.3). Catalysed by cytochrome o ubiquinol oxidase subunit II: cyoA (ICN73_02395); cytochrome o ubiquinol oxidase subunit I: cyoB (ICN73_02390).
* Carboxynorspermidine <=> Norspermidine. Carboxynorspermidine <=> Norspermidine + CO2 (R09082, EC 4.1.1.96). Catalysed by carboxynorspermidine decarboxylase: nspC (ICN73_20855).
* meso-2,6-Diaminoheptanedioate <=> UDP-N-acetylmuramoyl-L-alanyl-gamma-D-glutamyl-meso-2,6-diaminopimelate. ATP + UDP-N-acetylmuramoyl-L-alanyl-D-glutamate + meso-2,6-Diaminoheptanedioate <=> ADP + Orthophosphate + UDP-N-acetylmuramoyl-L-alanyl-gamma-D-glutamyl-meso-2,6-diaminopimelate (R02788, EC 6.3.2.13). Catalysed by UDP-N-acetylmuramoyl-L-alanyl-D-glutamate--2,6-diaminopimelate ligase: ICN73_11170.
* UDP-N-acetylmuramoyl-L-alanyl-gamma-D-glutamyl-meso-2,6-diaminopimelate <=> UDP-N-acetylmuramoyl-L-alanyl-D-glutamyl-6-carboxy-L-lysyl-D-alanyl-D-alanine. ATP + UDP-N-acetylmuramoyl-L-alanyl-gamma-D-glutamyl-meso-2,6-diaminopimelate + D-Alanyl-D-alanine <=> ADP + Orthophosphate + UDP-N-acetylmuramoyl-L-alanyl-D-glutamyl-6-carboxy-L-lysyl-D-alanyl-D-alanine (R04617, EC 6.3.2.10). Catalysed by UDP-N-acetylmuramoyl-tripeptide--D-alanyl-D-alanine ligase: ICN73_11175.
* UDP-N-acetylmuramoyl-L-alanyl-D-glutamyl-6-carboxy-L-lysyl-D-alanyl-D-alanine <=> Undecaprenyl-diphospho-N-acetylmuramoyl-L-alanyl-D-glutamyl-meso-2,6-diaminopimeloyl-D-alanyl-D-alanine. UDP-N-acetylmuramoyl-L-alanyl-D-glutamyl-6-carboxy-L-lysyl-D-alanyl-D-alanine + di-trans,poly-cis-Undecaprenyl phosphate <=> UMP + Undecaprenyl-diphospho-N-acetylmuramoyl-L-alanyl-D-glutamyl-meso-2,6-diaminopimeloyl-D-alanyl-D-alanine (R05630, EC 2.7.8.13). Catalysed by phospho-N-acetylmuramoyl-pentapeptide-transferase: ICN73_11180.
* Undecaprenyl-diphospho-N-acetylmuramoyl-L-alanyl-D-glutamyl-meso-2,6-diaminopimeloyl-D-alanyl-D-alanine <=> Undecaprenyl-diphospho-N-acetylmuramoyl-(N-acetylglucosamine)-L-alanyl-D-glutamyl-meso-2,6-diaminopimeloyl-D-alanyl-D-alanine. Undecaprenyl-diphospho-N-acetylmuramoyl-L-alanyl-D-glutamyl-meso-2,6-diaminopimeloyl-D-alanyl-D-alanine + UDP-N-acetyl-alpha-D-glucosamine <=> Undecaprenyl-diphospho-N-acetylmuramoyl-(N-acetylglucosamine)-L-alanyl-D-glutamyl-meso-2,6-diaminopimeloyl-D-alanyl-D-alanine + UDP (R05032, EC 2.4.1.227). Catalysed by UDP-N-acetylglucosamine--N-acetylmuramyl-(pentapeptide) pyrophosphoryl-undecaprenol N-acetylglucosamine transferase: murG (ICN73_11195).
* UDP-glucose <=> D-Glucose 1-phosphate. UDP-glucose + H2O <=> UMP + D-Glucose 1-phosphate (R00287, EC 3.6.1.9). Catalysed by nucleoside triphosphate diphosphatase: mazG.
* Cellobiose <=> D-Glucose. Cellobiose + H2O <=> 2 D-Glucose (R00306, EC 3.2.1.21). Catalysed by beta-glucosidase: bglX.
* Cellodextrin <=> Cellobiose. Cellodextrin + (n-2) H2O <=> (n-2) D-Glucose + Cellobiose (R02887, EC 3.2.1.21). Catalysed by beta-glucosidase: bglX.
* beta-D-Glucoside <=> D-Glucose. beta-D-Glucoside + H2O <=> D-Glucose + ROH (R03527, EC 3.2.1.21). Catalysed by beta-glucosidase: bglX.
* D-Glucuronolactone <=> D-Glucarate. D-Glucuronolactone + NAD+ + 2 H2O <=> D-Glucarate + NADH + H+ (R02957, EC 1.2.1.3). Catalysed by aldehyde dehydrogenase (NAD+): ICN73_17055, ICN73_22450.
* D-Glucarate <=> 5-Dehydro-4-deoxy-D-glucarate. D-Glucarate <=> 5-Dehydro-4-deoxy-D-glucarate + H2O (R02752, EC 4.2.1.40). Catalysed by glucarate dehydratase: gudD (ICN73_09935).
* 5-Dehydro-4-deoxy-D-glucarate <=> 2,5-Dioxopentanoate. 5-Dehydro-4-deoxy-D-glucarate <=> 2,5-Dioxopentanoate + H2O + CO2 (R02279, EC 4.2.1.41). Catalysed by 5-dehydro-4-deoxyglucarate dehydratase: kdgD (ICN73_22020).
* 2,5-Dioxopentanoate <=> 2-Oxoglutarate. 2,5-Dioxopentanoate + NAD+ + H2O <=> 2-Oxoglutarate + NADH + H+ (R11768, EC 1.2.1.-). Catalysed by alpha-ketoglutaric semialdehyde dehydrogenase: ICN73_21820.
* D-Glucarate <=> 2-Dehydro-3-deoxy-D-glucarate. D-Glucarate <=> 2-Dehydro-3-deoxy-D-glucarate + H2O (R08056, EC 4.2.1.40). Catalysed by glucarate dehydratase: gudD.
* O-Succinyl-L-homoserine <=> 2-Oxobutanoate. O-Succinyl-L-homoserine + H2O <=> 2-Oxobutanoate + Succinate + Ammonia (R00999, EC 2.5.1.48). Catalysed by cystathionine gamma-synthase: ICN73_03130.
* O-Succinyl-L-homoserine <=> L-Homocysteine. O-Succinyl-L-homoserine + Hydrogen sulfide <=> L-Homocysteine + Succinate (R01288, EC 2.5.1.48, 2.5.1.-). Catalysed by cystathionine gamma-synthase: ICN73_03130; O-succinylhomoserine sulfhydrylase: ICN73_14075.
* Toluate <=> cis-1,2-Dihydroxy-4-methylcyclohexa-3,5-diene-1-carboxylate. Toluate + Oxygen + NADPH + H+ <=> cis-1,2-Dihydroxy-4-methylcyclohexa-3,5-diene-1-carboxylate + NADP+ (R05291, EC 1.14.12.-). Catalysed by benzoate/toluate 1,2-dioxygenase subunit alpha: benA; benzoate/toluate 1,2-dioxygenase subunit beta: benB; benzoate/toluate 1,2-dioxygenase reductase component: ICN73_19820.
* cis-1,2-Dihydroxy-4-methylcyclohexa-3,5-diene-1-carboxylate <=> 4-Methylcatechol. cis-1,2-Dihydroxy-4-methylcyclohexa-3,5-diene-1-carboxylate + NADP+ <=> 4-Methylcatechol + CO2 + NADPH + H+ (R05293, EC 1.3.1.67). Catalysed by dihydroxycyclohexadiene carboxylate dehydrogenase: ICN73_19815.
* Indole-3-acetaldehyde <=> Indole-3-acetate. Indole-3-acetaldehyde + NAD+ + H2O <=> Indole-3-acetate + NADH + H+ (R02678, EC 1.2.1.3). Catalysed by aldehyde dehydrogenase (NAD+): ICN73_17055, ICN73_22450.
* (Indol-3-yl)acetamide <=> Indole-3-acetate. (Indol-3-yl)acetamide + H2O <=> Indole-3-acetate + Ammonia (R03096, EC 3.5.1.4). Catalysed by amidase: ICN73_17785, ICN73_20100, ICN73_20685, ICN73_20840.
* (Indol-3-yl)acetamide <=> 3-Indoleacetonitrile. (Indol-3-yl)acetamide <=> 3-Indoleacetonitrile + H2O (R04020, EC 4.2.1.84). Catalysed by nitrile hydratase subunit alpha: nthA (ICN73_20690); nitrile hydratase subunit beta: nthB (ICN73_20695).
* 4-Hydroxybenzoyl-CoA <=> 4-Hydroxybenzoate. 4-Hydroxybenzoyl-CoA + H2O <=> 4-Hydroxybenzoate + CoA (R01301, EC 3.1.2.23). Catalysed by 4-hydroxybenzoyl-CoA thioesterase: ybgC (ICN73_00310).
